One subsystem of AGORA 1.03 Coprococcus eutactus ATCC 27759, a genome-scale metabolic model of Coprococcus eutactus ATCC 27759: 7 reactions and 11 genes.

- L-alanine ⇌ D-alanine in the cytosol. Alanine Racemase (EC 5.1.1.1), encoded by 411474.6.peg.1881 or 411474.6.peg.96.
- 2 D-alanine + ATP → ADP + D-Alanyl-D-alanine + H+ + phosphate in the cytosol. D-alanine--D-alanine ligase (EC 6.3.2.4), encoded by 411474.6.peg.1777.
- L-aspartate(1-) + ATP + L-citrulline ⇌ AMP + N(omega)-(L-Arginino)succinate + H+ + Diphosphate in the cytosol. argininosuccinate synthase, reversible, encoded by 411474.6.peg.31.
- N(omega)-(L-Arginino)succinate ⇌ L-argininium(1+) + Fumarate in the cytosol. Argininosuccinate Lyase (EC 4.3.2.1), encoded by 411474.6.peg.2069 or 411474.6.peg.503.
- L-aspartate(1-) + ATP + L-glutamine + H2O → AMP + L-asparagine + L-glutamate(1-) + H+ + Diphosphate in the cytosol. Asparagine Synthase (Glutamine-Hydrolysing) (EC 6.3.5.4), encoded by 411474.6.peg.1042.
- 2-Oxoglutarate + L-aspartate(1-) ⇌ L-glutamate(1-) + Oxaloacetate in the cytosol. Aspartate Transaminase (EC 2.6.1.1), encoded by 411474.6.peg.1767 or 411474.6.peg.2016.
- L-aspartate(1-) → Fumarate + Ammonium in the cytosol. L-aspartase (EC 4.3.1.1), encoded by 411474.6.peg.813 or 411474.6.peg.886.

Genes: 411474.6.peg.1777, 411474.6.peg.1881, 411474.6.peg.96, 411474.6.peg.2069, 411474.6.peg.503, 411474.6.peg.31, 411474.6.peg.1042, 411474.6.peg.813, 411474.6.peg.886, 411474.6.peg.1767, 411474.6.peg.2016

Subsystem: Alanine and aspartate metabolism